One subsystem of ModelinRefCondition_db4p (SystemsBioinformatics/cbmpy), a genome-scale metabolic model of an organism or community that the file does not name: 6 reactions.
The model file names no subsystems; reactions are grouped by the subsystem or pathway that their identifiers have in BiGG, VMH, KEGG or MetaCyc, so a group may be only a fragment of its pathway.

1. adenylyl-sulfate kinase, EC 2.7.1.25
   ATP + Adenosine 5'-phosphosulfate => ADP + H+ + 3'-Phosphoadenylyl sulfate  (cytosol)

2. phosphoadenylyl-sulfate reductase (thioredoxin), EC 1.8.4.8
   3'-Phosphoadenylyl sulfate + Reduced thioredoxin => 2 H+ + Adenosine 3',5'-bisphosphate + Sulfite + Oxidized thioredoxin  (cytosol)

3. 3',5'-bisphosphate nucleotidase, EC 3.1.3.7, 3.1.3.97
   H2O + Adenosine 3',5'-bisphosphate => Phosphate + AMP  (cytosol)

4. Alanyl aminopeptidase (cys-gly), EC 3.4.11.1, 3.4.11.2, 3.4.11.23
   Cys-Gly + H2O => Glycine + L-Cysteine  (cytosol)

5. cysteine transaminase, EC 2.6.1.1, 2.6.1.3
   2-Oxoglutarate + L-Cysteine <=> L-Glutamate + Mercaptopyruvate  (cytosol)

6. cysteine synthase, EC 2.5.1.47, 2.5.1.65
   O-Acetyl-L-serine + Hydrogen sulfide => H+ + Acetate + L-Cysteine  (cytosol)

Subsystem: Cysteine Metabolism